One subsystem of 1496.2357.PATRIC.KEGGprot.bhi (csbl/cdifficile_diet_interactions), a genome-scale metabolic model of an organism or community that the file does not name: 4 reactions and 4 genes.
The model file names no subsystems; reactions are grouped by the subsystem or pathway that their identifiers have in BiGG, VMH, KEGG or MetaCyc, so a group may be only a fragment of its pathway.
Identifiers like tli:Tlie_1391 are KEGG genes, often of other species, which seem to stand in for this genome's matching genes.

1. L-Lysine 2,3-aminomutase, EC 5.4.3.2
   L-Lysine <=> L-beta-Lysine  (cytosol)
   Genes: tli:Tlie_1391

2. 2,5-Diaminohexanoate:NAD+ oxidoreductase (deaminating), EC 1.4.1.12
   2,5-Diaminohexanoate + H2O + NAD <=> 2-Amino-5-oxohexanoate + NADH + NH3 + H+  (cytosol)
   Genes: cdf:CD630_04420

3. 2,5-Diaminohexanoate:NADP+ oxidoreductase (deaminating), EC 1.4.1.12
   H2O + NADP + 2,5-Diaminohexanoate <=> NADPH + NH3 + H+ + 2-Amino-5-oxohexanoate  (cytosol)
   Genes: cdf:CD630_04420

4. Butanoyl-CoA:acetoacetate CoA-transferase, EC 2.8.3.9
   Butyryl-CoA + Acetoacetate <=> Butyrate + Acetoacetyl-CoA  (cytosol)
   Genes: cdc:CD196_2518 or cdf:CD630_26780

Subsystem: Lysine degradation